A KEGG organism pathway
Organism: Streptococcus pneumoniae TIGR4 (virulent serotype 4) (Prokaryotes > Bacteria > Bacilli > Streptococcus)
Derived from the reference map by orthology, which does not show that the pathway is active here.

Reactions:
- L-Aspartate => L-Asparagine. ATP + L-Aspartate + Ammonia <=> AMP + Diphosphate + L-Asparagine (R00483, EC 6.3.1.1). Catalysed by aspartate--ammonia ligase: asnA (SP_1970).
- L-Asparagine => L-Aspartate. L-Asparagine + H2O <=> L-Aspartate + Ammonia (R00485, EC 3.5.1.1). Catalysed by L-asparaginase: SP_1998.
- Dhurrin => (S)-4-Hydroxymandelonitrile. Dhurrin + H2O <=> (S)-4-Hydroxymandelonitrile + beta-D-Glucose (R10035, EC 3.2.1.21). Catalysed by beta-glucosidase: SP_2021.
- Glycine <=> L-Serine. 5,10-Methylenetetrahydrofolate + Glycine + H2O <=> Tetrahydrofolate + L-Serine (R00945, EC 2.1.2.1). Catalysed by glycine hydroxymethyltransferase: glyA (SP_1024).
- Prunasin => Mandelonitrile. Prunasin + H2O <=> Mandelonitrile + D-Glucose (R02558, EC 3.2.1.21). Catalysed by beta-glucosidase: SP_2021.
- Amygdalin => Prunasin. Prunasin + D-Glucose <=> Amygdalin + H2O (R02985, EC 3.2.1.21). Catalysed by beta-glucosidase: SP_2021.
- Lotaustralin => (2R)-2-Hydroxy-2-methylbutanenitrile. Lotaustralin + H2O <=> (2R)-2-Hydroxy-2-methylbutanenitrile + beta-D-Glucose (R10039, EC 3.2.1.21). Catalysed by beta-glucosidase: SP_2021.
- Linamarin => Acetone cyanohydrin. Linamarin + H2O <=> Acetone cyanohydrin + beta-D-Glucose (R10040, EC 3.2.1.21). Catalysed by beta-glucosidase: SP_2021.

This pathway is Cyanoamino acid metabolism - Streptococcus pneumoniae TIGR4 (virulent serotype 4).
KEGG pathway spn00460
Class: Metabolism > Metabolism of other amino acids
